A KEGG organism pathway
Organism: Lutimonas zeaxanthinifaciens (Prokaryotes > Bacteria > Bacteroidota > Lutimonas)
Genes are placed on KEGG's reference pathway by orthology. The organism may not use every step.

## Reaction sequence 1
1) UDP-N-acetyl-alpha-D-glucosamine => UDP-N-acetyl-2-amino-2-deoxy-D-glucuronate. UDP-N-acetyl-alpha-D-glucosamine + 2 NAD+ + H2O <=> UDP-N-acetyl-2-amino-2-deoxy-D-glucuronate + 2 NADH + 2 H+ (R00421, EC 1.1.1.136). Catalysed by UDP-N-acetyl-D-glucosamine/UDP-N-acetyl-D-galactosamine dehydrogenase: QZH61_06150.
2) UDP-N-acetyl-2-amino-2-deoxy-D-glucuronate => UDP-2-acetamido-2-deoxy-alpha-D-ribo-hex-3-uluronate. UDP-N-acetyl-2-amino-2-deoxy-D-glucuronate + NAD+ <=> UDP-2-acetamido-2-deoxy-alpha-D-ribo-hex-3-uluronate + NADH + H+ (R10140, EC 1.1.1.335). Catalysed by UDP-N-acetyl-2-amino-2-deoxyglucuronate dehydrogenase: QZH61_06860.
3) UDP-2-acetamido-2-deoxy-alpha-D-ribo-hex-3-uluronate => UDP-2-acetamido-3-amino-2,3-dideoxy-alpha-D-glucuronate. UDP-2-acetamido-2-deoxy-alpha-D-ribo-hex-3-uluronate + L-Glutamate <=> UDP-2-acetamido-3-amino-2,3-dideoxy-alpha-D-glucuronate + 2-Oxoglutarate (R10141, EC 2.6.1.98). Catalysed by UDP-2-acetamido-2-deoxy-ribo-hexuluronate aminotransferase: QZH61_00700.
4) UDP-2-acetamido-3-amino-2,3-dideoxy-alpha-D-glucuronate => UDP-2,3-diacetamido-2,3-dideoxy-alpha-D-glucuronate. Acetyl-CoA + UDP-2-acetamido-3-amino-2,3-dideoxy-alpha-D-glucuronate <=> CoA + UDP-2,3-diacetamido-2,3-dideoxy-alpha-D-glucuronate (R10100, EC 2.3.1.201). Catalysed by UDP-2-acetamido-3-amino-2,3-dideoxy-glucuronate N-acetyltransferase: QZH61_12710.
5) UDP-2,3-diacetamido-2,3-dideoxy-alpha-D-glucuronate <=> UDP-2,3-diacetamido-2,3-dideoxy-alpha-D-mannuronate (R09600, EC 5.1.3.23). Catalysed by UDP-GlcNAc3NAcA epimerase: wecB (QZH61_11470).

## Reaction sequence 2
1) D-Ribulose 5-phosphate => D-Arabinose 5-phosphate. D-Arabinose 5-phosphate <=> D-Ribulose 5-phosphate (R01530, EC 5.3.1.13). Catalysed by arabinose-5-phosphate isomerase: QZH61_07380.
2) D-Arabinose 5-phosphate => 3-Deoxy-D-manno-octulosonate 8-phosphate. 3-Deoxy-D-manno-octulosonate 8-phosphate + Orthophosphate <=> Phosphoenolpyruvate + D-Arabinose 5-phosphate + H2O (R03254, EC 2.5.1.55). Catalysed by 2-dehydro-3-deoxyphosphooctonate aldolase (KDO 8-P synthase): kdsA (QZH61_00390).
3) 3-Deoxy-D-manno-octulosonate 8-phosphate => 3-Deoxy-D-manno-octulosonate. 3-Deoxy-D-manno-octulosonate 8-phosphate + H2O <=> 3-Deoxy-D-manno-octulosonate + Orthophosphate (R03350, EC 3.1.3.45). Catalysed by 3-deoxy-D-manno-octulosonate 8-phosphate phosphatase (KDO 8-P phosphatase): QZH61_06425.
4) 3-Deoxy-D-manno-octulosonate => CMP-3-deoxy-D-manno-octulosonate. CTP + 3-Deoxy-D-manno-octulosonate <=> Diphosphate + CMP-3-deoxy-D-manno-octulosonate (R03351, EC 2.7.7.38). Catalysed by 3-deoxy-manno-octulosonate cytidylyltransferase (CMP-KDO synthetase): kdsB (QZH61_09105).

## Reaction sequence 3
1) D-Glucose 1-phosphate => dTDP-glucose. dTTP + D-Glucose 1-phosphate <=> Diphosphate + dTDP-glucose (R02328, EC 2.7.7.24). Catalysed by glucose-1-phosphate thymidylyltransferase: rfbA (QZH61_01310), QZH61_15470.
2) dTDP-glucose => dTDP-4-oxo-6-deoxy-D-glucose. dTDP-glucose <=> dTDP-4-oxo-6-deoxy-D-glucose + H2O (R06513, EC 4.2.1.46). Catalysed by dTDP-glucose 4,6-dehydratase: rfbB (QZH61_00710).
3) dTDP-4-oxo-6-deoxy-D-glucose <=> dTDP-4-dehydro-beta-L-rhamnose (R06514, EC 5.1.3.13). Catalysed by dTDP-4-dehydrorhamnose 3,5-epimerase: rfbC (QZH61_06865), rfbC (QZH61_09415).
4) dTDP-4-dehydro-beta-L-rhamnose => dTDP-L-rhamnose. dTDP-L-rhamnose + NADP+ <=> dTDP-4-dehydro-beta-L-rhamnose + NADPH + H+ (R02777, EC 1.1.1.133). Catalysed by dTDP-4-dehydrorhamnose reductase: rfbD (QZH61_06870), QZH61_10810.

## Reaction sequence 4
1) D-Fructose 6-phosphate <=> D-Mannose 6-phosphate. D-Mannose 6-phosphate <=> D-Fructose 6-phosphate (R00772, EC 5.3.1.8). Catalysed by mannose-6-phosphate isomerase: manA (QZH61_15225).
2) D-Mannose 6-phosphate <=> D-Mannose 1-phosphate (R01818, EC 5.4.2.8). Catalysed by phosphomannomutase: glmM (QZH61_07495).
3) D-Mannose 1-phosphate => GDP-mannose. GTP + D-Mannose 1-phosphate <=> Diphosphate + GDP-mannose (R00885, EC 2.7.7.13). Catalysed by mannose-1-phosphate guanylyltransferase: QZH61_11170.

## Reaction sequence 5
1) GDP-mannose => GDP-4-dehydro-6-deoxy-D-mannose. GDP-mannose <=> GDP-4-dehydro-6-deoxy-D-mannose + H2O (R00888, EC 4.2.1.47). Catalysed by GDPmannose 4,6-dehydratase: gmd (QZH61_02285).
2) GDP-4-dehydro-6-deoxy-D-mannose => GDP-L-fucose. GDP-L-fucose + NADP+ <=> GDP-4-dehydro-6-deoxy-D-mannose + NADPH + H+ (R05692, EC 1.1.1.271). Catalysed by GDP-L-fucose synthase: QZH61_02295, QZH61_02335.

## Reaction sequence 6
1) UDP-glucose => UDP-glucuronate. UDP-glucose + H2O + 2 NAD+ <=> UDP-glucuronate + 2 NADH + 2 H+ (R00286, EC 1.1.1.22). Catalysed by UDPglucose 6-dehydrogenase: QZH61_00750.
2) UDP-glucuronate <=> UDP-D-galacturonate (R01385, EC 5.1.3.6). Catalysed by UDP-glucuronate 4-epimerase: QZH61_06155.

## Reaction sequence 7 (genes listed for only part of it)
1) D-Fructose 6-phosphate => D-Glucosamine 6-phosphate. L-Glutamine + D-Fructose 6-phosphate <=> L-Glutamate + D-Glucosamine 6-phosphate (R00768, EC 2.6.1.16). Catalysed by glutamine---fructose-6-phosphate transaminase (isomerizing): glmS (QZH61_01155).
2) D-Glucosamine 6-phosphate => alpha-D-Glucosamine 1-phosphate. Reaction R02060. No gene is listed for this step.
3) alpha-D-Glucosamine 1-phosphate => N-Acetyl-alpha-D-glucosamine 1-phosphate. Reaction R05332. No gene is listed for this step.
4) N-Acetyl-alpha-D-glucosamine 1-phosphate => UDP-N-acetyl-alpha-D-glucosamine. Reaction R00416. No gene is listed for this step.
5) UDP-N-acetyl-alpha-D-glucosamine => UDP-N-acetyl-3-(1-carboxyvinyl)-D-glucosamine. Phosphoenolpyruvate + UDP-N-acetyl-alpha-D-glucosamine <=> UDP-N-acetyl-3-(1-carboxyvinyl)-D-glucosamine + Orthophosphate (R00660, EC 2.5.1.7). Catalysed by UDP-N-acetylglucosamine 1-carboxyvinyltransferase: murA (QZH61_09725).
6) UDP-N-acetyl-3-(1-carboxyvinyl)-D-glucosamine => UDP-N-acetylmuramate. UDP-N-acetylmuramate + NAD+ <=> UDP-N-acetyl-3-(1-carboxyvinyl)-D-glucosamine + NADH + H+ (R03191, EC 1.3.1.98). Catalysed by UDP-N-acetylmuramate dehydrogenase: murB (QZH61_10345). Alternatively: UDP-N-acetylmuramate + NADP+ <=> UDP-N-acetyl-3-(1-carboxyvinyl)-D-glucosamine + NADPH + H+ (R03192, EC 1.3.1.98). Catalysed by UDP-N-acetylmuramate dehydrogenase: murB.

## Further reactions
* 5-N-Acetyl-7-N-(D-alanyl)-legionaminic acid => CMP-5-N-acetyl-7-N-(D-alanyl)-legionaminic acid. 5-N-Acetyl-7-N-(D-alanyl)-legionaminic acid + CTP <=> CMP-5-N-acetyl-7-N-(D-alanyl)-legionaminic acid + Diphosphate (R12562, EC 2.7.7.-). Catalysed by 5-N-acetyl-7-N-(D-alanyl)-legionaminic acid cytidylyltransferase: QZH61_06915.
* N-Acetyl-D-mannosamine 6-phosphate => N-Acetylneuraminate 9-phosphate. N-Acetylneuraminate 9-phosphate + Orthophosphate <=> N-Acetyl-D-mannosamine 6-phosphate + Phosphoenolpyruvate + H2O (R04435, EC 2.5.1.56). Catalysed by N-acetylneuraminate synthase: QZH61_06910.
* UDP-N-acetyl-D-galactosamine => UDP-N-acetyl-D-galactosaminuronic acid. UDP-N-acetyl-D-galactosamine + 2 NAD+ + H2O <=> UDP-N-acetyl-D-galactosaminuronic acid + 2 NADH + 2 H+ (R06894, EC 1.1.1.-). Catalysed by UDP-N-acetyl-D-glucosamine/UDP-N-acetyl-D-galactosamine dehydrogenase: QZH61_06150.
* 1,6-Anhydro-N-acetyl-beta-muramate => N-Acetylmuramic acid 6-phosphate. ATP + 1,6-Anhydro-N-acetyl-beta-muramate + H2O <=> ADP + N-Acetylmuramic acid 6-phosphate (R12755, EC 2.7.1.170). Catalysed by anhydro-N-acetylmuramic acid kinase: QZH61_12420.
* alpha-D-Glucose => alpha-D-Glucose 6-phosphate. Polyphosphate + alpha-D-Glucose <=> Polyphosphate + alpha-D-Glucose 6-phosphate (R02189, EC 2.7.1.63). Catalysed by polyphosphate glucokinase: QZH61_05030.
* N-Acetyl-D-mannosamine => N-Acetylneuraminate. N-Acetylneuraminate + Orthophosphate <=> N-Acetyl-D-mannosamine + Phosphoenolpyruvate + H2O (R01804, EC 2.5.1.56). Catalysed by N-acetylneuraminate synthase: QZH61_06910.
* alpha-D-Galactose => alpha-D-Galactose 1-phosphate. ATP + alpha-D-Galactose <=> ADP + alpha-D-Galactose 1-phosphate (R01092, EC 2.7.1.6). Catalysed by galactokinase: galK (QZH61_02390).
* UDP-N-acetyl-alpha-D-glucosamine <=> UDP-N-acetyl-D-mannosamine (R00420, EC 5.1.3.14). Catalysed by UDP-N-acetylglucosamine 2-epimerase (non-hydrolysing): wecB (QZH61_06960), wecB (QZH61_07015).
* UDP-glucose <=> UDP-alpha-D-galactose (R00291, EC 5.1.3.2). Catalysed by UDP-glucose 4-epimerase: galE (QZH61_00705).
* D-Glucose 1-phosphate => ADP-glucose. ATP + D-Glucose 1-phosphate <=> Diphosphate + ADP-glucose (R00948, EC 2.7.7.27). Catalysed by glucose-1-phosphate adenylyltransferase: QZH61_03170.
* alpha-D-Glucose 6-phosphate <=> D-Fructose 6-phosphate (R13199, EC 5.3.1.9). Catalysed by glucose-6-phosphate isomerase: pgi (QZH61_15530).
* D-Fructose => D-Fructose 6-phosphate. ATP + D-Fructose <=> ADP + D-Fructose 6-phosphate (R00760, EC 2.7.1.4). Catalysed by fructokinase: QZH61_04985.

Name of this pathway: Biosynthesis of nucleotide sugars - Lutimonas zeaxanthinifaciens
KEGG pathway luy01250
Class: Pathway map

## Modules complete in this genome
* CMP-KDO biosynthesis, ribulose-5P => CMP-KDO (M00063)
* dTDP-L-Rha biosynthesis, Glc-1P => dTDP-L-Rha (M00793)
* GDP-L-Fuc biosynthesis, GDP-Man => GDP-L-Fuc (M01016)
* UDP-GlcA/GalA biosynthesis, UDP-Glc => UDP-GlcA => UDP-GalA (M00999)
* UDP-ManNAc3NAcA biosynthesis, UDP-GlcNAc => UDP-ManNAc3NAcA (M01035)
* GDP-Man biosynthesis, Fru-6P => GDP-Man (M01000)
